A KEGG organism pathway
Organism: Shewanella sp. MR-7 (Prokaryotes > Bacteria > other Gammaproteobacteria > Shewanella)
Derived from the reference map by orthology, which does not show that the pathway is active here.
Only part of this genome's gene assignments is listed here.

[Reaction sequence 1]
Step 1: Pimeloyl-[acyl-carrier protein] => 8-Amino-7-oxononanoate. Pimeloyl-[acyl-carrier protein] + L-Alanine <=> 8-Amino-7-oxononanoate + Acyl-carrier protein + CO2 (R10124, EC 2.3.1.47). Catalysed by 8-amino-7-oxononanoate synthase: Shewmr7_2430.
Step 2: New starting compound: Pimeloyl-CoA => 8-Amino-7-oxononanoate. Pimeloyl-CoA + L-Alanine <=> 8-Amino-7-oxononanoate + CoA + CO2 (R03210, EC 2.3.1.47). Catalysed by 8-amino-7-oxononanoate synthase: Shewmr7_2430.
Step 3: 8-Amino-7-oxononanoate => 7,8-Diaminononanoate. S-Adenosyl-L-methionine + 8-Amino-7-oxononanoate <=> S-Adenosyl-4-methylthio-2-oxobutanoate + 7,8-Diaminononanoate (R03231, EC 2.6.1.62). Catalysed by adenosylmethionine---8-amino-7-oxononanoate aminotransferase: Shewmr7_2432.
Step 4: 7,8-Diaminononanoate => Dethiobiotin. ATP + 7,8-Diaminononanoate + CO2 <=> ADP + Orthophosphate + Dethiobiotin (R03182, EC 6.3.3.3). Catalysed by dethiobiotin synthetase: Shewmr7_2428.
Step 5: Dethiobiotin => Biotin. Dethiobiotin + Sulfur donor + 2 S-Adenosyl-L-methionine + 2 e- + 2 H+ <=> Biotin + 2 L-Methionine + 2 5'-Deoxyadenosine (R01078, EC 2.8.1.6). Catalysed by biotin synthase: Shewmr7_2431.

[Reaction sequence 2 (genes listed for only part of it)]
Step 1: Malonyl-[acyl-carrier protein] => Malonyl-[acp] methyl ester. S-Adenosyl-L-methionine + Malonyl-[acyl-carrier protein] <=> S-Adenosyl-L-homocysteine + Malonyl-[acp] methyl ester (R09543, EC 2.1.1.197). Catalysed by malonyl-CoA O-methyltransferase: Shewmr7_2429.
Step 2: Malonyl-[acp] methyl ester => 3-Ketoglutaryl-[acp] methyl ester. Malonyl-[acp] methyl ester + Malonyl-[acyl-carrier protein] <=> 3-Ketoglutaryl-[acp] methyl ester + CO2 + Acyl-carrier protein (R10115, EC 2.3.1.179, 2.3.1.41). Catalysed by 3-oxoacyl-[acyl-carrier-protein] synthase I: Shewmr7_1487, Shewmr7_3688; 3-oxoacyl-[acyl-carrier-protein] synthase II: Shewmr7_2464, Shewmr7_3691.
Step 3: 3-Ketoglutaryl-[acp] methyl ester => 3-Hydroxyglutaryl-[acp] methyl ester. 3-Ketoglutaryl-[acp] methyl ester + NADPH + H+ <=> 3-Hydroxyglutaryl-[acp] methyl ester + NADP+ (R10116, EC 1.1.1.100). Catalysed by 3-oxoacyl-[acyl-carrier protein] reductase: Shewmr7_2466, Shewmr7_2658, Shewmr7_3690.
Step 4: 3-Hydroxyglutaryl-[acp] methyl ester => Enoylglutaryl-[acp] methyl ester. 3-Hydroxyglutaryl-[acp] methyl ester <=> Enoylglutaryl-[acp] methyl ester + H2O (R10117, EC 4.2.1.59). Catalysed by 3-hydroxyacyl-[acyl-carrier-protein] dehydratase: Shewmr7_2697.
Step 5: Enoylglutaryl-[acp] methyl ester => Glutaryl-[acp] methyl ester. Reaction R10118.
Step 6: Glutaryl-[acp] methyl ester => 3-Ketopimeloyl-[acp] methyl ester. Glutaryl-[acp] methyl ester + Malonyl-[acyl-carrier protein] <=> 3-Ketopimeloyl-[acp] methyl ester + CO2 + Acyl-carrier protein (R10119, EC 2.3.1.179, 2.3.1.41). Catalysed by 3-oxoacyl-[acyl-carrier-protein] synthase I: Shewmr7_1487, Shewmr7_3688; 3-oxoacyl-[acyl-carrier-protein] synthase II: Shewmr7_2464, Shewmr7_3691.
Step 7: 3-Ketopimeloyl-[acp] methyl ester => 3-Hydroxypimeloyl-[acp] methyl ester. 3-Ketopimeloyl-[acp] methyl ester + NADPH + H+ <=> 3-Hydroxypimeloyl-[acp] methyl ester + NADP+ (R10120, EC 1.1.1.100). Catalysed by 3-oxoacyl-[acyl-carrier protein] reductase: Shewmr7_2466, Shewmr7_2658, Shewmr7_3690.
Step 8: 3-Hydroxypimeloyl-[acp] methyl ester => Enoylpimeloyl-[acp] methyl ester. 3-Hydroxypimeloyl-[acp] methyl ester <=> Enoylpimeloyl-[acp] methyl ester + H2O (R10121, EC 4.2.1.59). Catalysed by 3-hydroxyacyl-[acyl-carrier-protein] dehydratase: Shewmr7_2697.
Step 9: Enoylpimeloyl-[acp] methyl ester => Pimeloyl-[acyl-carrier protein] methyl ester. Reaction R10122.
Step 10: Pimeloyl-[acyl-carrier protein] methyl ester => Pimeloyl-[acyl-carrier protein]. Pimeloyl-[acyl-carrier protein] methyl ester + H2O <=> Pimeloyl-[acyl-carrier protein] + Methanol (R09725, EC 3.1.1.85). Catalysed by pimeloyl-[acyl-carrier protein] methyl ester esterase: Shewmr7_3882.

[Further reactions]
- 8-Amino-7-(carboxyamino)nonanoate => Dethiobiotin. 8-Amino-7-(carboxyamino)nonanoate + ATP <=> Dethiobiotin + ADP + Orthophosphate (R12934, EC 6.3.3.3). Catalysed by dethiobiotin synthetase: Shewmr7_2428.
- Biotin => Biotinyl-5'-AMP. ATP + Biotin <=> Diphosphate + Biotinyl-5'-AMP (R01074, EC 6.3.4.15). Catalysed by BirA family transcriptional regulator, biotin operon repressor / biotin---[acetyl-CoA-carboxylase] ligase: Shewmr7_0177.
- Biotinyl-5'-AMP => Holo-[carboxylase]. Biotinyl-5'-AMP + Apo-[carboxylase] <=> AMP + Holo-[carboxylase] (R05145, EC 6.3.4.15). Catalysed by BirA family transcriptional regulator, biotin operon repressor / biotin---[acetyl-CoA-carboxylase] ligase: Shewmr7_0177.

Name of this pathway: Biotin metabolism - Shewanella sp. MR-7
KEGG pathway shm00780
Class: Metabolism > Metabolism of cofactors and vitamins

[Modules complete in this genome]
- Biotin biosynthesis, pimeloyl-ACP/CoA => biotin (M00123)
